Steroid biosynthesis - Planococcus sp. MB-3u-03
KEGG pathway plx00100
Organism: Planococcus sp. MB-3u-03 (Prokaryotes > Bacteria > Bacilli > Planococcus)
Projected from a reference pathway through KEGG orthologs, so not all of it need apply to this organism.
Class: Metabolism > Lipid metabolism

Reactions:
- trans,trans-Farnesyl diphosphate => Presqualene diphosphate. 2 trans,trans-Farnesyl diphosphate <=> Diphosphate + Presqualene diphosphate (R00702, EC 2.5.1.21). Catalysed by farnesyl-diphosphate farnesyltransferase: CW734_03750.
- Presqualene diphosphate => Squalene. Presqualene diphosphate + NADPH + H+ <=> Diphosphate + Squalene + NADP+ (R02872, EC 2.5.1.21). Catalysed by farnesyl-diphosphate farnesyltransferase: CW734_03750.
